A KEGG organism pathway
Organism: Pantoea ananatis LMG 20103 (Prokaryotes > Bacteria > Enterobacteria > Pantoea)
The steps and any description are KEGG's general ones. This genome's genes are matched to them by orthology.

Reaction sequence 1:
Step 1: L-Glutamate => gamma-L-Glutamyl-L-cysteine. ATP + L-Glutamate + L-Cysteine <=> ADP + Orthophosphate + gamma-L-Glutamyl-L-cysteine (R00894, EC 6.3.2.2). Catalysed by glutamate---cysteine ligase: gshA (PANA_3028).
Step 2: gamma-L-Glutamyl-L-cysteine => Glutathione. ATP + gamma-L-Glutamyl-L-cysteine + Glycine <=> ADP + Orthophosphate + Glutathione (R00497, EC 6.3.2.3). Catalysed by glutathione synthase: gshB (PANA_3216).

Further reactions:
  5-Oxoproline => L-Glutamate. ATP + 5-Oxoproline + 2 H2O <=> ADP + Orthophosphate + L-Glutamate (R00251, EC 3.5.2.9). Catalysed by 5-oxoprolinase (ATP-hydrolysing) subunit A: ybgL (PANA_1164); 5-oxoprolinase (ATP-hydrolysing) subunit B: ybgJ (PANA_1162); 5-oxoprolinase (ATP-hydrolysing) subunit C: ybgK (PANA_1163).
  NADPH + Glutathione disulfide => NADP+ + Glutathione. 2 Glutathione + NADP+ <=> Glutathione disulfide + NADPH + H+ (R00115, EC 1.8.1.7). Catalysed by glutathione reductase (NADPH): gor (PANA_3772).
  Glutathione => Glutathione disulfide. Hydrogen peroxide + 2 Glutathione <=> Glutathione disulfide + 2 H2O (R00274, EC 1.11.1.9). Catalysed by glutathione peroxidase: btuE (PANA_1703), gpo (PANA_1617).
  Glutathione => Cys-Gly + L-Glutamate. Glutathione + H2O <=> Cys-Gly + L-Glutamate (R00494, EC 3.4.19.13). Catalysed by gamma-glutamyltranspeptidase / glutathione hydrolase: ggt (PANA_3709).
  Cys-Gly => Glycine + L-Cysteine. Cys-Gly + H2O <=> L-Cysteine + Glycine (R00899, EC 3.4.11.1, 3.4.11.2, 3.4.11.23, 3.4.13.-). Catalysed by leucyl aminopeptidase: pepA (PANA_0497); aminopeptidase N: pepN (PANA_1374); dipeptidase D: pepD (PANA_0887); PepB aminopeptidase: pepB (PANA_2867).
  Glutathione + L-Amino acid => (5-L-Glutamyl)-L-amino acid + Cys-Gly. Glutathione + L-Amino acid <=> Cys-Gly + (5-L-Glutamyl)-L-amino acid (R01262, EC 2.3.2.2). Catalysed by gamma-glutamyltranspeptidase / glutathione hydrolase: ggt.
  RX + Glutathione => R-S-Glutathione. RX + Glutathione <=> Halide + R-S-Glutathione (R03522, EC 2.5.1.18). Catalysed by glutathione S-transferase: yliJ (PANA_3810), gst (PANA_1777), gst3 (PANA_0283), yfcF (PANA_2653).
  R-S-Glutathione => R-S-Cysteinylglycine + L-Glutamate. R-S-Glutathione + H2O <=> R-S-Cysteinylglycine + L-Glutamate (R03916, EC 2.3.2.2). Catalysed by gamma-glutamyltranspeptidase / glutathione hydrolase: ggt.
  R-S-Cysteinylglycine => S-Substituted L-cysteine + Glycine. R-S-Cysteinylglycine + H2O <=> S-Substituted L-cysteine + Glycine (R04951, EC 3.4.11.1, 3.4.11.2, 3.4.11.23, 3.4.13.-). Catalysed by leucyl aminopeptidase: pepA; aminopeptidase N: pepN; dipeptidase D: pepD; PepB aminopeptidase: pepB.
  Glutathione <=> Cys-Gly + 5-Oxoproline (R11861, EC 4.3.2.7). Catalysed by glutathione-specific gamma-glutamylcyclotransferase: chaC (PANA_1649).
  NADP+ => NADPH. Isocitrate + NADP+ <=> 2-Oxoglutarate + CO2 + NADPH + H+ (R00267, EC 1.1.1.42). Catalysed by isocitrate dehydrogenase: icd (PANA_1518).
  NADP+ => NADPH. 6-Phospho-D-gluconate + NADP+ <=> D-Ribulose 5-phosphate + CO2 + NADPH + H+ (R01528, EC 1.1.1.44). Catalysed by 6-phosphogluconate dehydrogenase: yqeC (PANA_4019), gnd (PANA_2481).
  NADP+ => NADPH. beta-D-Glucose 6-phosphate + NADP+ <=> D-Glucono-1,5-lactone 6-phosphate + NADPH + H+ (R02736, EC 1.1.1.363, 1.1.1.49). Catalysed by glucose-6-phosphate 1-dehydrogenase: zwf2 (PANA_4018), zwf (PANA_2191).
  L-Ornithine => Putrescine. L-Ornithine <=> Putrescine + CO2 (R00670, EC 4.1.1.17). Catalysed by ornithine decarboxylase: speC (PANA_3238).
  Putrescine => Spermidine. S-Adenosylmethioninamine + Putrescine <=> 5'-Methylthioadenosine + Spermidine (R01920, EC 2.5.1.16). Catalysed by spermidine synthase: speE (PANA_0756).
  Cadaverine => Aminopropylcadaverine. S-Adenosylmethioninamine + Cadaverine <=> 5'-Methylthioadenosine + Aminopropylcadaverine (R08359, EC 2.5.1.16). Catalysed by spermidine synthase: speE.

The pathway described above: Glutathione metabolism - Pantoea ananatis LMG 20103
KEGG pathway pam00480
Class: Metabolism > Metabolism of other amino acids

Modules complete in this genome:
  Glutathione biosynthesis, glutamate => glutathione (M00118)
